AGORA 1.03 Bacteroides fluxus YIT 12057: Alanine and aspartate metabolism
Organism: Bacteroides fluxus YIT 12057
11 reactions and 15 genes.

reaction | equation | compartment | EC | gene rule | PMID
Alanine dehydrogenase (EC 1.4.1.1) | L-alanine + Water + Nicotinamide adenine dinucleotide ⇌ proton + Nicotinamide adenine dinucleotide - reduced + Ammonium + pyruvate | cytosol | - | g.3281.peg.2330 | -
Alanine Racemase | L-alanine ⇌ D-alanine | cytosol | 5.1.1.1 | 763034.3.peg.1905 | -
D-alanine--D-alanine ligase (EC 6.3.2.4) | 2 D-alanine + ATP → ADP + D-Alanyl-D-alanine + proton + hydrogenphosphate | cytosol | - | - | -
D-alanine-D-alanine dipeptidase | D-Alanyl-D-alanine + Water → 2 D-alanine | cytosol | 3.4.13.22 | g.3281.peg.1208 | -
Argininosuccinate Lyase | N(omega)-(L-Arginino)succinate ⇌ L-argininium(1+) + Fumarate | cytosol | 4.3.2.1 | 763034.3.peg.3068 | -
argininosuccinate synthase, reversible | L-aspartate(1-) + ATP + L-citrulline ⇌ AMP + N(omega)-(L-Arginino)succinate + proton + Diphosphate | cytosol | - | 763034.3.peg.3076 | -
Asparagine Synthase (Glutamine-Hydrolysing) | L-aspartate(1-) + ATP + L-glutamine + Water → AMP + L-asparagine + L-glutamate(1-) + proton + Diphosphate | cytosol | 6.3.5.4 | 763034.3.peg.906 | -
L-Asparagine Amidohydrolase / Cyanoamino Acid Metabolism / Nitrogen Metabolism Ec:3.5.1.1 Ec:3.5.1.38 | L-asparagine + Water → L-aspartate(1-) + Ammonium | cytosol | - | 763034.3.peg.1286 or 763034.3.peg.3302 | -
asparagine synthetase | L-aspartate(1-) + ATP + Ammonium → AMP + L-asparagine + proton + Diphosphate | cytosol | 6.3.1.1, 6.3.5.4 | 763034.3.peg.254 | -
L-aspartase | L-aspartate(1-) → Fumarate + Ammonium | cytosol | 4.3.1.1 | 763034.3.peg.1287 or 763034.3.peg.882 | -
Aspartate Transaminase | 2-Oxoglutarate + L-aspartate(1-) ⇌ L-glutamate(1-) + Oxaloacetate | cytosol | 2.6.1.1 | 763034.3.peg.2246 or 763034.3.peg.2657 or 763034.3.peg.3161 or 763034.3.peg.3326 | -